Others in Escherichia coli DEC10C
Subsystem of AGORA2 Escherichia coli DEC10C, a genome-scale metabolic model of Escherichia coli DEC10C, version 2.01. It holds 6 reactions and 8 genes.

1. Carnityl-CoA dehydratse (CRNCDH), EC 4.2.1.149
   L-Carnitinyl-CoA ⇌ crotonobetainyl-CoA + Water  (cytosol)
   Genes: WP_000004397.1 or BD55_RS01160

2. 2,3-dihydroxybenzoate adenylate synthase (DHBS), EC 2.7.7.58
   2,3-Dihydroxybenzoate + ATP + proton → (2,3-Dihydroxybenzoyl)adenylate + Diphosphate  (cytosol)
   Genes: BD55_RS04820

3. Protein arginine iminohydrolase (PARGIH)
   L-Arginyl-Protein + Water + proton ⇌ Ammonium + Protein L-citrulline  (cytosol)
   Genes: BD55_RS04145

4. NADPH protein-disulfide oxidoreductase (PRODTHLOX)
   Nicotinamide adenine dinucleotide phosphate + Protein dithiol ⇌ proton + Nicotinamide adenine dinucleotide phosphate - reduced + Protein disulfide  (cytosol)
   Genes: BD55_RS28315

5. triphosphoribosyl-dephospho-CoA synthase (TPRDPCOAS)
   ATP + Dephospho-CoA + proton ⇌ Adenine + 2-(5-triphosphoribosyl)-3-dephospho-CoA  (cytosol)
   Genes: BD55_RS19085 or WP_001295473.1

6. Peptide-methionine thioredoxin-disulfide S-oxidoreductase (TRDOXOX)
   Water + Peptide-L-methionine + Oxidized thioredoxin ⇌ Peptide-L-methionine (R)-S-oxide + Reduced thioredoxin  (cytosol)
   Genes: BD55_RS13650